One subsystem of gapfilled_cpd15533_c0 (C-CoMP-STC/GEM-mit1002), a genome-scale metabolic model of an organism or community that the file does not name: 21 reactions and 14 genes.
The model file names no subsystems; reactions are grouped by the subsystem or pathway that their identifiers have in BiGG, VMH, KEGG or MetaCyc, so a group may be only a fragment of its pathway.

- ATP + D-Ribose -> ADP + H+ + ribose-5-phosphate in the cytosol. ATP:D-ribose 5-phosphotransferase (EC 2.7.1.15), encoded by 2885.
- ribose-5-phosphate <-> D-Ribulose5-phosphate in the cytosol. D-ribose-5-phosphate aldose-ketose-isomerase (EC 5.3.1.6), encoded by 2889.
- D-Ribulose5-phosphate <-> D-Xylulose5-phosphate in the cytosol. D-Ribulose-5-phosphate 3-epimerase (EC 5.1.3.1), encoded by 425.
- Glyceraldehyde3-phosphate + Sedoheptulose7-phosphate <-> ribose-5-phosphate + D-Xylulose5-phosphate in the cytosol. Sedoheptulose-7-phosphate:D-glyceraldehyde-3-phosphate glycolaldehyde transferase (EC 2.2.1.1), encoded by 839.
- ATP + ribose-5-phosphate <-> AMP + H+ + PRPP in the cytosol. ATP:D-ribose-5-phosphate diphosphotransferase (EC 2.7.6.1), encoded by 1447 or 1448.
- Ribose 1-phosphate <-> ribose-5-phosphate in the cytosol. D-Ribose 1,5-phosphomutase (EC 5.4.2.2, 5.4.2.7), no gene assigned.
- alpha-D-Ribose 5-phosphate <-> D-Ribulose5-phosphate in the cytosol. D-ribose-5-phosphate aldose-ketose-isomerase (EC 5.3.1.6), no gene assigned.
- Formaldehyde + D-Ribulose5-phosphate <-> D-arabino-6-Phospho-hex-3-ulose in the cytosol. D-arabino-hex-3-ulose-6-phosphate formaldehyde-lyase (D-ribulose-5-phosphate-forming) (EC 4.1.2.43), no gene assigned.
- D-arabino-6-Phospho-hex-3-ulose <-> 6-O-phosphonato-beta-D-fructofuranose in the cytosol. D-arabino-hex-3-ulose-6-phosphate isomerase (EC 5.3.1.27), no gene assigned.
- Glyceraldehyde3-phosphate + Sedoheptulose7-phosphate <-> D-Erythrose4-phosphate + 6-O-phosphonato-beta-D-fructofuranose in the cytosol. TRANSALDOL-RXN (EC 2.2.1.2), no gene assigned.
- Glyceraldehyde3-phosphate + Sedoheptulose7-phosphate <-> D-fructose-6-phosphate + D-Erythrose4-phosphate in the cytosol. sedoheptulose-7-phosphate:D-glyceraldehyde-3-phosphate glyceronetransferase (EC 2.2.1.2), encoded by 2976.
- ADP + H+ + deoxyribose-5-phosphate <-> ATP + Thyminose in the cytosol. Deoxyribokinase (EC 2.7.1.15), encoded by 2885.
- NADP + beta-D-Glucose 6-phosphate <-> NADPH + H+ + 6-phospho-D-glucono-1-5-lactone in the cytosol. beta-D-Glucose-6-phosphate:NADP+ 1-oxoreductase (EC 1.1.1.49), no gene assigned.
- H2O + 6-phospho-D-glucono-1-5-lactone -> H+ + 6-Phospho-D-gluconate in the cytosol. 6-Phospho-D-glucono-1,5-lactone lactonohydrolase (EC 3.1.1.31), encoded by 2323.
- 6-Phospho-D-gluconate -> H2O + 2-Keto-3-deoxy-6-phosphogluconate in the cytosol. 6-Phospho-D-gluconate hydro-lyase(2-dehydro-3-deoxy-6-phospho-D-gluconate-forming) (EC 4.2.1.12), encoded by 2322.
- 2-Keto-3-deoxy-6-phosphogluconate <-> Pyruvate + Glyceraldehyde3-phosphate in the cytosol. 2-dehydro-3-deoxy-D-gluconate-6-phosphate D-glyceraldehyde-3-phosphate-lyase (EC 4.1.2.-, 4.1.2.14), encoded by 2320 or 2349.
- NADP + 6-Phospho-D-gluconate -> NADPH + CO2 + D-Ribulose5-phosphate in the cytosol. 6-Phospho-D-gluconate:NADP+ 2-oxidoreductase (decarboxylating) (EC 1.1.1.351, 1.1.1.44), encoded by 2314.
- 6-Phospho-D-gluconate -> H2O + 2-Dehydro-3-deoxy-D-galactonate 6-phosphate in the cytosol. 6-Phospho-D-gluconate hydro-lyase(2-dehydro-3-deoxy-6-phospho-D-gluconate-forming) (EC 4.2.1.12), encoded by 2322.
- ATP + GLCN <-> ADP + H+ + 6-Phospho-D-gluconate in the cytosol. ATP:D-Gluconate 6-phosphotransferase (EC 2.7.1.12), no gene assigned.
- GLCN -> H2O + 2-keto-3-deoxygluconate in the cytosol. D-gluconate hydro-lyase (2-dehydro-3-deoxy-D-gluconate-forming) (EC 4.2.1.140, 4.2.1.39), no gene assigned.
- ATP + 2-keto-3-deoxygluconate -> ADP + H+ + 2-Keto-3-deoxy-6-phosphogluconate in the cytosol. ATP:2-dehydro-3-deoxy-D-gluconate 6-phosphotransferase (EC 2.7.1.178, 2.7.1.45), encoded by 3194 or 2350.

Genes: 2320, 2349, 2889, 2885, 2322, 3194, 2350, 425, 2323, 2976, 1447, 1448, 2314, 839

Subsystem: Pentose phosphate pathway